Pathway: Metabolic pathways - Antechinus flavipes (yellow-footed antechinus) (part 9 of 12)
KEGG pathway afz01100
Organism: Antechinus flavipes (yellow-footed antechinus) (Eukaryotes > Animals > Mammals > other Metatheria)
Projected from a reference pathway through KEGG orthologs, so not all of it need apply to this organism.

## Further reactions
dCDP <=> dCMP. ATP + dCMP <=> ADP + dCDP (R01665, EC 2.7.4.14). Catalysed by UMP-CMP kinase: CMPK1; UMP-CMP kinase 2, mitochondrial: CMPK2.
dCDP <=> dCMP. dCDP + H2O <=> dCMP + Orthophosphate (R01667, EC 3.6.1.12). Catalysed by dCTP diphosphatase: DCTPP1.
Links Enzyme N6-(lipoyl)lysine + 4-Methyl-2-oxopentanoate and [Dihydrolipoyllysine-residue (2-methylpropanoyl)transferase] S-(3-methylbutanoyl)dihydrolipoyllysine. 4-Methyl-2-oxopentanoate + Enzyme N6-(lipoyl)lysine <=> [Dihydrolipoyllysine-residue (2-methylpropanoyl)transferase] S-(3-methylbutanoyl)dihydrolipoyllysine + CO2 (R01702, EC 1.2.4.4). Catalysed by 2-oxoisovalerate dehydrogenase E1 component subunit alpha: BCKDHA; 2-oxoisovalerate dehydrogenase E1 component subunit beta: BCKDHB.
L-Arginine <=> N(omega)-Hydroxyarginine. L-Arginine + Oxygen + NADPH + H+ <=> N(omega)-Hydroxyarginine + NADP+ + H2O (R00558, EC 1.14.13.39). Catalysed by nitric-oxide synthase, brain: NOS1 (127545521); nitric-oxide synthase, inducible: NOS2 (127558946); nitric-oxide synthase, endothelial: NOS3 (127564122).
N(omega)-Hydroxyarginine <=> Nitric oxide. NADPH + 2 N(omega)-Hydroxyarginine + 2 Oxygen + H+ <=> NADP+ + 2 Nitric oxide + 2 L-Citrulline + 2 H2O (R00111, EC 1.14.13.39). Catalysed by nitric-oxide synthase, brain: NOS1; nitric-oxide synthase, inducible: NOS2; nitric-oxide synthase, endothelial: NOS3.
4-Guanidinobutanoate <=> 4-Aminobutanoate. L-Arginine + 4-Aminobutanoate <=> L-Ornithine + 4-Guanidinobutanoate (R01989, EC 2.1.4.1). Catalysed by glycine amidinotransferase: GATM.
4-Aminobutanoate <=> Homocarnosine. ATP + L-Histidine + 4-Aminobutanoate <=> ADP + Orthophosphate + Homocarnosine (R01991, EC 6.3.2.11). Catalysed by carnosine synthase: CARNS1.
4-Guanidinobutanoate <=> 4-Aminobutanoate. 4-Guanidinobutanoate + H2O <=> 4-Aminobutanoate + Urea (R01990, EC 3.5.3.7). Catalysed by taurocyamine/4-guanidinobutanoate/3-guanidinopropanoate hydrolase: AGMAT (127555829).
D-Arginine <=> 5-Guanidino-2-oxopentanoate. D-Arginine + H2O + Oxygen <=> 5-Guanidino-2-oxopentanoate + Ammonia + Hydrogen peroxide (R02923, EC 1.4.3.3). Catalysed by D-amino-acid oxidase: DAO.
L-Citrulline <=> L-Arginine. 2 L-Arginine + 4 Oxygen + 3 NADPH + 3 H+ <=> 2 Nitric oxide + 2 L-Citrulline + 3 NADP+ + 4 H2O (R00557, EC 1.14.13.39). Catalysed by nitric-oxide synthase, brain: NOS1; nitric-oxide synthase, inducible: NOS2; nitric-oxide synthase, endothelial: NOS3.
Pyridoxal phosphate <=> Pyridoxamine phosphate. Pyridoxamine phosphate + H2O + Oxygen <=> Pyridoxal phosphate + Ammonia + Hydrogen peroxide (R00277, EC 1.4.3.5). Catalysed by pyridoxamine 5'-phosphate oxidase: PNPO.
Pyridoxamine phosphate <=> Pyridoxamine. ATP + Pyridoxamine <=> ADP + Pyridoxamine phosphate (R02493, EC 2.7.1.35). Catalysed by pyridoxine kinase: PDXK.
Pyridoxamine phosphate <=> Pyridoxamine. Pyridoxamine + Orthophosphate <=> Pyridoxamine phosphate + H2O (R02494, EC 3.1.3.74). Catalysed by pyridoxal phosphatase: PDXP; pyridoxal phosphate phosphatase PHOSPHO2: PHOSPHO2.
D-Gluconic acid <=> D-Glucono-1,5-lactone. D-Glucono-1,5-lactone + H2O <=> D-Gluconic acid (R01519, EC 3.1.1.17). Catalysed by gluconolactonase: 127553703, 127553704.
D-Gluconic acid <=> 6-Phospho-D-gluconate. ATP + D-Gluconic acid <=> ADP + 6-Phospho-D-gluconate (R01737, EC 2.7.1.12). Catalysed by gluconokinase: IDNK (127541214).
Tryptamine <=> Indole-3-acetaldehyde. Tryptamine + H2O + Oxygen <=> Indole-3-acetaldehyde + Ammonia + Hydrogen peroxide (R02173, EC 1.4.3.22, 1.4.3.4). Catalysed by monoamine oxidase: 127553902, 127553905; diamine oxidase: AOC1 (127564613).
Pregnenolone <=> 3beta-Hydroxypregn-5-en-20-one sulfate. Pregnenolone + Sulfate <=> 3beta-Hydroxypregn-5-en-20-one sulfate + H2O (R08942, EC 3.1.6.2). Catalysed by steryl-sulfatase: STS.
Pregnenolone <=> 3beta-Hydroxypregn-5-en-20-one sulfate. Pregnenolone + 3'-Phosphoadenylyl sulfate <=> 3beta-Hydroxypregn-5-en-20-one sulfate + Adenosine 3',5'-bisphosphate (R08978, EC 2.8.2.2). Catalysed by alcohol sulfotransferase: SULT2B1.
17alpha-Hydroxyprogesterone <=> Androstenedione. 17alpha-Hydroxyprogesterone + [Reduced NADPH---hemoprotein reductase] + Oxygen <=> Androstenedione + Acetate + [Oxidized NADPH---hemoprotein reductase] + H2O (R08518, EC 1.14.14.32). Catalysed by steroid 17alpha-monooxygenase / 17alpha-hydroxyprogesterone deacetylase: 127551531.
Androstenedione <=> 11beta-Hydroxyandrost-4-ene-3,17-dione. 2 Reduced adrenal ferredoxin + Androstenedione + Oxygen + 2 H+ <=> 11beta-Hydroxyandrost-4-ene-3,17-dione + 2 Oxidized adrenal ferredoxin + H2O (R02725, EC 1.14.15.4). Catalysed by steroid 11beta-monooxygenase: 127544520.
11beta-Hydroxyandrost-4-ene-3,17-dione <=> Adrenosterone. 11beta-Hydroxyandrost-4-ene-3,17-dione + NADP+ <=> Adrenosterone + NADPH + H+ (R04758, EC 1.1.1.146). Catalysed by corticosteroid 11-beta-dehydrogenase isozyme 1: HSD11B1.
Androstenedione <=> 5alpha-Androstane-3,17-dione. 5alpha-Androstane-3,17-dione + NADP+ <=> Androstenedione + NADPH + H+ (R10242, EC 1.3.1.22). Catalysed by 3-oxo-5-alpha-steroid 4-dehydrogenase 1: SRD5A1; 3-oxo-5-alpha-steroid 4-dehydrogenase 2: SRD5A2; 3-oxo-5-alpha-steroid 4-dehydrogenase 3 / polyprenol reductase: SRD5A3.
5alpha-Androstane-3,17-dione <=> Dihydrotestosterone. 5alpha-Androstane-3,17-dione + NADPH + H+ <=> Dihydrotestosterone + NADP+ (R13220, EC 1.1.1.64). Catalysed by testosterone 17beta-dehydrogenase (NADP+): HSD17B3.
Androsterone <=> 5alpha-Androstane-3,17-dione. Androsterone + NAD+ <=> 5alpha-Androstane-3,17-dione + NADH + H+ (R02476, EC 1.1.1.239, 1.1.1.-). Catalysed by 17beta-estradiol 17-dehydrogenase / all-trans-retinol dehydrogenase (NAD+) / 3alpha(17beta)-hydroxysteroid dehydrogenase (NAD+): 127539058; 11-cis-retinol dehydrogenase / 3alpha-hydroxysteroid dehydrogenase: RDH5; retinol dehydrogenase / 3alpha-hydroxysteroid dehydrogenase: DHRS9.
Androsterone <=> Androsterone glucuronide. Androsterone + UDP-glucuronate <=> Androsterone glucuronide + UDP (R02478, EC 2.4.1.17). Catalysed by glucuronosyltransferase: 127541237, 127541389, 127562560.
Progesterone <=> 20alpha-Hydroxy-4-pregnen-3-one. 20alpha-Hydroxy-4-pregnen-3-one + NAD+ <=> Progesterone + NADH + H+ (R02207, EC 1.1.1.149). Catalysed by 20alpha/3alpha-hydroxysteroid dehydrogenase / dihydrodiol dehydrogenase: 127564339.
Progesterone <=> 20alpha-Hydroxy-4-pregnen-3-one. 20alpha-Hydroxy-4-pregnen-3-one + NADP+ <=> Progesterone + NADPH + H+ (R02209, EC 1.1.1.149). Catalysed by 20alpha/3alpha-hydroxysteroid dehydrogenase / dihydrodiol dehydrogenase: 127564339.
Progesterone <=> 5beta-Pregnane-3,20-dione. 5beta-Pregnane-3,20-dione + Acceptor <=> Progesterone + Reduced acceptor (R02215, EC 1.3.99.6). Catalysed by 3-oxo-5-beta-steroid 4-dehydrogenase: AKR1D1.
Progesterone <=> 11beta-Hydroxyprogesterone. Progesterone + 2 Reduced ferredoxin + Oxygen + 2 H+ <=> 11beta-Hydroxyprogesterone + 2 Oxidized ferredoxin + H2O (R02218, EC 1.14.15.4). Catalysed by steroid 11beta-monooxygenase: 127544520.
11beta-Hydroxyprogesterone <=> Corticosterone. 11beta-Hydroxyprogesterone + [Reduced NADPH---hemoprotein reductase] + Oxygen <=> Corticosterone + [Oxidized NADPH---hemoprotein reductase] + H2O (R03849, EC 1.14.14.16). Catalysed by steroid 21-monooxygenase: 127561099.
Progesterone <=> 5beta-Pregnane-3,20-dione. Progesterone + NADPH + H+ <=> 5beta-Pregnane-3,20-dione + NADP+ (R02219, EC 1.3.1.3). Catalysed by 3-oxo-5-beta-steroid 4-dehydrogenase: AKR1D1.
Dehydroepiandrosterone <=> Dehydroepiandrosterone sulfate. Dehydroepiandrosterone sulfate + H2O <=> Dehydroepiandrosterone + Sulfate (R03404, EC 3.1.6.2). Catalysed by steryl-sulfatase: STS.
Dehydroepiandrosterone <=> Dehydroepiandrosterone sulfate. 3'-Phosphoadenylyl sulfate + Dehydroepiandrosterone <=> Adenosine 3',5'-bisphosphate + Dehydroepiandrosterone sulfate (R03405, EC 2.8.2.2). Catalysed by alcohol sulfotransferase: SULT2B1.
Estrone <=> Estradiol-17beta. Estradiol-17beta + NAD+ <=> Estrone + NADH + H+ (R02352, EC 1.1.1.62). Catalysed by 17beta-estradiol 17-dehydrogenase: HSD17B1 (127560113); 17beta-estradiol 17-dehydrogenase / 3alpha(17beta)-hydroxysteroid dehydrogenase (NAD+): HSD17B2; 17beta-estradiol 17-dehydrogenase / all-trans-retinol dehydrogenase (NAD+) / 3alpha(17beta)-hydroxysteroid dehydrogenase (NAD+): 127539058; 17beta-estradiol 17-dehydrogenase / 3alpha(17beta)-hydroxysteroid dehydrogenase (NAD+) / 3-oxoacyl-[acyl-carrier protein] reductase alpha subunit: HSD17B8; 17beta-estradiol 17-dehydrogenase / 3beta-hydroxysteroid 3-dehydrogenase: HSD17B7.
Estradiol-17beta <=> 19-Oxotestosterone. 19-Oxotestosterone + Oxygen + [Reduced NADPH---hemoprotein reductase] <=> Estradiol-17beta + Formate + [Oxidized NADPH---hemoprotein reductase] + H2O (R03087, EC 1.14.14.14). Catalysed by aromatase: 127547116.
19-Oxotestosterone <=> 19-Hydroxytestosterone. 19-Hydroxytestosterone + [Reduced NADPH---hemoprotein reductase] + Oxygen <=> 19-Oxotestosterone + [Oxidized NADPH---hemoprotein reductase] + 2 H2O (R04761, EC 1.14.14.14). Catalysed by aromatase: 127547116.
19-Hydroxytestosterone <=> Testosterone. Testosterone + [Reduced NADPH---hemoprotein reductase] + Oxygen <=> 19-Hydroxytestosterone + [Oxidized NADPH---hemoprotein reductase] + H2O (R02501, EC 1.14.14.14). Catalysed by aromatase: 127547116.
Testosterone <=> Androstenediol. Testosterone + H+ + NADH <=> Androstenediol + NAD+ (R02499, EC 1.1.1.145, 5.3.3.1). Catalysed by 3beta-hydroxy-Delta5-steroid dehydrogenase / steroid Delta-isomerase: 127559197.
Estradiol-17beta <=> Estriol. Estradiol-17beta + H+ + Oxygen + NADPH <=> Estriol + NADP+ + H2O (R03089, EC 1.14.14.1). Catalysed by cytochrome P450 family 1 subfamily A1: 127551979.
Estriol <=> 16alpha-Hydroxyestrone. Estriol + NAD+ <=> 16alpha-Hydroxyestrone + NADH + H+ (R04681, EC 1.1.1.62). Catalysed by 17beta-estradiol 17-dehydrogenase: HSD17B1; 17beta-estradiol 17-dehydrogenase / 3alpha(17beta)-hydroxysteroid dehydrogenase (NAD+): HSD17B2; 17beta-estradiol 17-dehydrogenase / all-trans-retinol dehydrogenase (NAD+) / 3alpha(17beta)-hydroxysteroid dehydrogenase (NAD+): 127539058; 17beta-estradiol 17-dehydrogenase / 3alpha(17beta)-hydroxysteroid dehydrogenase (NAD+) / 3-oxoacyl-[acyl-carrier protein] reductase alpha subunit: HSD17B8; 17beta-estradiol 17-dehydrogenase / 3beta-hydroxysteroid 3-dehydrogenase: HSD17B7.
Estriol <=> 16alpha-Hydroxyestrone. Estriol + NADP+ <=> 16alpha-Hydroxyestrone + NADPH + H+ (R04682, EC 1.1.1.62). Catalysed by 17beta-estradiol 17-dehydrogenase: HSD17B1; 17beta-estradiol 17-dehydrogenase / 3alpha(17beta)-hydroxysteroid dehydrogenase (NAD+): HSD17B2; 17beta-estradiol 17-dehydrogenase / all-trans-retinol dehydrogenase (NAD+) / 3alpha(17beta)-hydroxysteroid dehydrogenase (NAD+): 127539058; 17beta-estradiol 17-dehydrogenase / 3alpha(17beta)-hydroxysteroid dehydrogenase (NAD+) / 3-oxoacyl-[acyl-carrier protein] reductase alpha subunit: HSD17B8; 17beta-estradiol 17-dehydrogenase / 3beta-hydroxysteroid 3-dehydrogenase: HSD17B7.
Estrone <=> Estradiol-17beta. Estradiol-17beta + NADP+ <=> Estrone + NADPH + H+ (R02353, EC 1.1.1.62). Catalysed by 17beta-estradiol 17-dehydrogenase: HSD17B1; 17beta-estradiol 17-dehydrogenase / 3alpha(17beta)-hydroxysteroid dehydrogenase (NAD+): HSD17B2; 17beta-estradiol 17-dehydrogenase / all-trans-retinol dehydrogenase (NAD+) / 3alpha(17beta)-hydroxysteroid dehydrogenase (NAD+): 127539058; 17beta-estradiol 17-dehydrogenase / 3alpha(17beta)-hydroxysteroid dehydrogenase (NAD+) / 3-oxoacyl-[acyl-carrier protein] reductase alpha subunit: HSD17B8; 17beta-estradiol 17-dehydrogenase / 3beta-hydroxysteroid 3-dehydrogenase: HSD17B7.
Thymine <=> Thymidine. Thymidine + Orthophosphate <=> Thymine + 2-Deoxy-D-ribose 1-phosphate (R01570, EC 2.4.2.4). Catalysed by thymidine phosphorylase: TYMP (127538818).
Thymidine <=> dTMP. ATP + Thymidine <=> ADP + dTMP (R01567, EC 2.7.1.21). Catalysed by thymidine kinase: TK2 (127547949), TK1 (127560695).
dTMP <=> dTDP. dTDP + H2O <=> dTMP + Orthophosphate (R02092, EC 3.6.1.5). Catalysed by apyrase: 127549065, ENTPD8, ENTPD1, ENTPD3.
dTDP <=> dTTP. dTTP + H2O <=> dTDP + Orthophosphate (R02095, EC 3.6.1.5). Catalysed by apyrase: 127549065, ENTPD8, ENTPD1, ENTPD3.
dTTP <=> dTMP. dTTP + H2O <=> dTMP + Diphosphate (R11323, EC 3.6.1.9, 3.6.1.-). Catalysed by ectonucleotide pyrophosphatase/phosphodiesterase family member 1/3: ENPP1, ENPP3; putative bifunctional nucleoside triphosphate pyrophosphatase / methyltransferase: ASMTL.
Thymidine <=> dTMP. dTMP + H2O <=> Thymidine + Orthophosphate (R01569, EC 3.1.3.5, 3.1.3.89). Catalysed by 5'-nucleotidase: 127541933, 127546299, NT5DC4, NT5C2, NT5C1A, NT5C, NT5M; 5'-deoxynucleotidase: HDDC2; 5'-nucleotidase: NT5E.
iGb3-Cer + UDP-N-acetyl-D-galactosamine <=> iGb4-Cer. UDP-N-acetyl-D-galactosamine + iGb3-Cer <=> UDP + iGb4-Cer (R11321, EC 2.4.1.79). Catalysed by galactosylgalactosylglucosylceramide beta-D-acetylgalactosaminyltransferase: B3GALNT1.
iGb4-Cer + UDP-N-acetyl-D-galactosamine <=> (Gal)2 (GalNAc)2 (Glc)1 (Cer)1. UDP-N-acetyl-D-galactosamine + iGb4-Cer <=> UDP + G02977 (R11322, EC 2.4.1.88). Catalysed by globoside alpha-N-acetylgalactosaminyltransferase: GBGT1 (127550940).
Thomsen-Friedenreich antigen <=> Sialyl T antigen. CMP-N-acetylneuraminate + Thomsen-Friedenreich antigen <=> CMP + Sialyl T antigen (R05913, EC 2.4.3.4). Catalysed by beta-galactoside alpha-2,3-sialyltransferase (sialyltransferase 4A): ST3GAL1 (127544472); beta-galactoside alpha-2,3-sialyltransferase (sialyltransferase 4B): ST3GAL2 (127547663).
Sialyl T antigen <=> (Gal)1 (GalNAc)1 (Neu5Ac)2 (Ser/Thr)1. CMP-N-acetylneuraminate + Sialyl T antigen <=> CMP + G00027 (R05914, EC 2.4.3.3, 2.4.3.7). Catalysed by N-acetylgalactosaminide alpha-2,6-sialyltransferase (sialyltransferase 7D): ST6GALNAC4 (127550833); alpha-N-acetylgalactosaminide alpha-2,6-sialyltransferase (sialyltransferase 7A): ST6GALNAC1 (127561368); alpha-N-acetylgalactosaminide alpha-2,6-sialyltransferase (sialyltransferase 7B): ST6GALNAC2 (127560428).
(GalNAc)1 (GlcNAc)1 (Ser/Thr)1 <=> (Gal)1 (GalNAc)1 (GlcNAc)1 (Ser/Thr)1. UDP-D-galactose + G00031 <=> UDP + G00032 (R07628, EC 2.4.1.-). Catalysed by beta-1,4-galactosyltransferase 5: B4GALT5, 127560758.
Biotin <=> Biotinyl-5'-AMP. ATP + Biotin <=> Diphosphate + Biotinyl-5'-AMP (R01074, EC 6.3.4.10, 6.3.4.11, 6.3.4.15, 6.3.4.9). Catalysed by biotin---protein ligase: HLCS (127553814).
Biotinyl-5'-AMP <=> Holo-[carboxylase]. Biotinyl-5'-AMP + Apo-[carboxylase] <=> AMP + Holo-[carboxylase] (R05145, EC 6.3.4.10, 6.3.4.11, 6.3.4.15, 6.3.4.9). Catalysed by biotin---protein ligase: HLCS.
HCO3- <=> CO2. HCO3- + H+ <=> CO2 + H2O (R10092, EC 4.2.1.1). Catalysed by carbonic anhydrase: CA9 (127540439), 127543707, CA5A (127547812), CA5B (127553613), CA6 (127558175), CA14 (127559117); carbonic anhydrase 2: 127543703; carbonic anhydrase 4: CA4 (127559933).
Starch <=> alpha-D-Glucose. Starch + H2O <=> D-Glucose + Starch (R01790, EC 3.2.1.3). Catalysed by maltase-glucoamylase: MGAM.
Starch <=> Dextrin. Starch <=> Dextrin + Maltose (R02112, EC 3.2.1.1). Catalysed by alpha-amylase: 127559437.
Maltodextrin <=> Maltose. Maltodextrin + H2O <=> Maltose (R11262, EC 3.2.1.1). Catalysed by alpha-amylase: 127559437.
Maltose <=> D-Glucose. Maltose + H2O <=> 2 D-Glucose (R00028, EC 3.2.1.20). Catalysed by maltase-glucoamylase: MGAM; neutral alpha-glucosidase C: GANC.
S-Adenosyl-L-homocysteine <=> S-Adenosyl-L-methionine. S-Adenosyl-L-methionine + Glycine <=> S-Adenosyl-L-homocysteine + Sarcosine (R00367, EC 2.1.1.20). Catalysed by glycine N-methyltransferase: GNMT (127561759).
6-Pyruvoyltetrahydropterin <=> 6-Lactoyl-5,6,7,8-tetrahydropterin. 6-Lactoyl-5,6,7,8-tetrahydropterin + NADP+ <=> 6-Pyruvoyltetrahydropterin + NADPH + H+ (R04285, EC 1.1.1.184, 1.1.1.21). Catalysed by aldehyde reductase: AKR1B1; carbonyl reductase 1: 127553846.
Tetrahydrobiopterin <=> Dihydrobiopterin. Dihydrobiopterin + NADH + H+ <=> Tetrahydrobiopterin + NAD+ (R01793, EC 1.5.1.34). Catalysed by dihydropteridine reductase: QDPR (127539889).
7,8-Dihydrobiopterin <=> Sepiapterin. 7,8-Dihydrobiopterin + NADP+ <=> Sepiapterin + NADPH + H+ (R02975, EC 1.1.1.184). Catalysed by carbonyl reductase 1: 127553846.
Tetrahydrobiopterin <=> Dihydrobiopterin. Dihydrobiopterin + NADPH + H+ <=> Tetrahydrobiopterin + NADP+ (R01794, EC 1.5.1.34). Catalysed by dihydropteridine reductase: QDPR.
Tetrahydrobiopterin <=> 4a-Hydroxytetrahydrobiopterin. L-Phenylalanine + Tetrahydrobiopterin + Oxygen <=> L-Tyrosine + 4a-Hydroxytetrahydrobiopterin (R07211, EC 1.14.16.1). Catalysed by phenylalanine-4-hydroxylase: PAH.
4a-Hydroxytetrahydrobiopterin <=> Dihydrobiopterin. 4a-Hydroxytetrahydrobiopterin <=> Dihydrobiopterin + H2O (R04734, EC 4.2.1.96). Catalysed by 4a-hydroxytetrahydrobiopterin dehydratase: PCBD1 (127551956).
Tetrahydrobiopterin <=> 4a-Hydroxytetrahydrobiopterin. L-Tyrosine + Tetrahydrobiopterin + Oxygen <=> 3,4-Dihydroxy-L-phenylalanine + 4a-Hydroxytetrahydrobiopterin (R07212, EC 1.14.16.2). Catalysed by tyrosine 3-monooxygenase: TH.
Tetrahydrobiopterin <=> 6-(1'-Hydroxy-2'-oxopropyl)-tetrahydropterin. Tetrahydrobiopterin + NADP+ <=> 6-(1'-Hydroxy-2'-oxopropyl)-tetrahydropterin + NADPH + H+ (R11764, EC 1.1.1.21). Catalysed by aldehyde reductase: AKR1B1.
Tetrahydrobiopterin <=> 7,8-Dihydrobiopterin. Tetrahydrobiopterin + NADP+ <=> 7,8-Dihydrobiopterin + NADPH + H+ (R11765, EC 1.5.1.3). Catalysed by dihydrofolate reductase: DHFR.
Naringenin <=> Naringenin 7-O-beta-D-glucoside. Naringenin 7-O-beta-D-glucoside + H2O <=> Naringenin + beta-D-Glucose (R13081, EC 3.2.1.21). Catalysed by beta-glucosidase: 127540253.
N-Acetylneuraminate <=> N-Acetyl-D-mannosamine. N-Acetylneuraminate <=> N-Acetyl-D-mannosamine + Pyruvate (R01811, EC 4.1.3.3). Catalysed by N-acetylneuraminate lyase: NPL (127562820).
Tyramine <=> 4-Hydroxyphenylacetaldehyde. Tyramine + H2O + Oxygen <=> 4-Hydroxyphenylacetaldehyde + Ammonia + Hydrogen peroxide (R02382, EC 1.4.3.21, 1.4.3.4). Catalysed by monoamine oxidase: 127553902, 127553905; primary-amine oxidase: AOC3, AOC2.
1,3-Diaminopropane <=> 3-Aminopropanal. 1,3-Diaminopropane + Oxygen + H2O <=> 3-Aminopropanal + Ammonia + Hydrogen peroxide (R03139, EC 1.4.3.21). Catalysed by primary-amine oxidase: AOC3, AOC2.
(S)-4-Hydroxymandelonitrile <=> Dhurrin. Dhurrin + H2O <=> (S)-4-Hydroxymandelonitrile + beta-D-Glucose (R10035, EC 3.2.1.21). Catalysed by beta-glucosidase: 127540253.
Sphinganine 1-phosphate <=> Ethanolamine phosphate. Sphinganine 1-phosphate <=> Ethanolamine phosphate + Hexadecanal (R02464, EC 4.1.2.27). Catalysed by sphinganine-1-phosphate aldolase: SGPL1.
Ethanolamine phosphate <=> Acetaldehyde. Ethanolamine phosphate + H2O <=> Acetaldehyde + Ammonia + Orthophosphate (R00748, EC 4.2.3.2). Catalysed by ethanolamine-phosphate phospho-lyase: ETNPPL (127541355).
Sphinganine <=> Dihydroceramide. Dihydroceramide + H2O <=> Fatty acid + Sphinganine (R06518, EC 3.5.1.23). Catalysed by dihydroceramidase: ACER3 (127555045); acid ceramidase: ASAH1; neutral ceramidase: ASAH2.
Sphinganine <=> Sphinganine 1-phosphate. Sphinganine 1-phosphate + H2O <=> Sphinganine + Orthophosphate (R06520, EC 3.1.3.4). Catalysed by phospholipid phosphatase: 127544868, PLPP2, PLPP1, PLPP3; sphingosine-1-phosphate phosphatase 1: SGPP1 (127549614); sphingosine-1-phosphate phosphotase 2: SGPP2 (127553054).
Phytosphingosine <=> Phytoceramide. Phytoceramide + H2O <=> Fatty acid + Phytosphingosine (R06528, EC 3.5.1.23). Catalysed by acid ceramidase: ASAH1; neutral ceramidase: ASAH2.
N-Acylsphingosine <=> Ceramide 1-phosphate. ATP + N-Acylsphingosine <=> ADP + Ceramide 1-phosphate (R01495, EC 2.7.1.138). Catalysed by ceramide kinase: CERK (127539040).
N-Acylsphingosine <=> Sphingosine. Acyl-CoA + Sphingosine <=> CoA + N-Acylsphingosine (R01496, EC 2.3.1.291, 2.3.1.297, 2.3.1.298, 2.3.1.299). Catalysed by sphingoid base N-stearoyltransferase: CERS1; sphingoid base N-palmitoyltransferase: CERS6; very-long-chain ceramide synthase / ultra-long-chain ceramide synthase: CERS3.
Sphingosine <=> Psychosine. UDP-alpha-D-galactose + Sphingosine <=> UDP + Psychosine (R01928, EC 2.4.1.47). Catalysed by ceramide galactosyltransferase: UGT8.
Sphingosine <=> Sphingosine 1-phosphate. Sphingosine 1-phosphate + H2O <=> Sphingosine + Orthophosphate (R06521, EC 3.1.3.4). Catalysed by phospholipid phosphatase: 127544868, PLPP2, PLPP1, PLPP3; sphingosine-1-phosphate phosphatase 1: SGPP1; sphingosine-1-phosphate phosphotase 2: SGPP2.
Sphingosine <=> Psychosine. Psychosine + H2O <=> D-Galactose + Sphingosine (R13179, EC 3.2.1.46). Catalysed by galactosylceramidase: GALC (127549431).
N-Acylsphingosine <=> Glucosylceramide. Glucosylceramide + H2O <=> D-Glucose + N-Acylsphingosine (R01498, EC 3.2.1.45). Catalysed by glucosylceramidase: GBA1 (127559820); non-lysosomal glucosylceramidase: GBA2 (127540368).
N-Acylsphingosine <=> Sphingomyelin. Sphingomyelin + H2O <=> N-Acylsphingosine + Choline phosphate (R02541, EC 3.1.4.12). Catalysed by sphingomyelin phosphodiesterase: SMPD1 (127555369); sphingomyelin phosphodiesterase 2: SMPD2 (127562075); sphingomyelin phosphodiesterase 3: SMPD3 (127547860); sphingomyelin phosphodiesterase 4: SMPD4 (127545805); ectonucleotide pyrophosphatase/phosphodiesterase family member 7: 127545439.
N-Acylsphingosine <=> Galactosylceramide. Galactosylceramide + H2O <=> D-Galactose + N-Acylsphingosine (R03617, EC 3.2.1.46). Catalysed by galactosylceramidase: GALC.
Galactosylceramide <=> GM4. Galactosylceramide + N-Acetylneuraminate <=> GM4 + H2O (R04018, EC 3.2.1.18). Catalysed by sialidase-1: NEU1 (127561082); sialidase-2/3/4: NEU2 (127563086).
Galactosylceramide <=> Sulfatide. Sulfatide + H2O <=> Galactosylceramide + Sulfate (R04856, EC 3.1.6.8). Catalysed by arylsulfatase A: ARSA (127538804).
N-Acylsphingosine <=> Ceramide 1-phosphate. Ceramide 1-phosphate + H2O <=> N-Acylsphingosine + Orthophosphate (R06522, EC 3.1.3.4). Catalysed by phospholipid phosphatase: 127544868, PLPP2, PLPP1, PLPP3; sphingosine-1-phosphate phosphatase 1: SGPP1; sphingosine-1-phosphate phosphotase 2: SGPP2.
S-(Hydroxymethyl)glutathione <=> S-Formylglutathione. S-(Hydroxymethyl)glutathione + NAD+ <=> S-Formylglutathione + NADH + H+ (R06983, EC 1.1.1.284). Catalysed by S-(hydroxymethyl)glutathione dehydrogenase / alcohol dehydrogenase: 127541245.
S-Formylglutathione <=> Formate. S-Formylglutathione + H2O <=> Formate + Glutathione (R00527, EC 3.1.2.12). Catalysed by S-formylglutathione hydrolase: ESD (127555175).
(GlcNAc)2 (Man)5 (Asn)1 <=> (GlcNAc)3 (Man)5 (Asn)1. UDP-N-acetyl-D-glucosamine + G00012 <=> UDP + G00013 (R05983, EC 2.4.1.101). Catalysed by alpha-1,3-mannosyl-glycoprotein beta-1,2-N-acetylglucosaminyltransferase: MGAT1 (127561012).
(GalNAc)2 (GlcA)1 (S)2 <=> DWA-2. G12336 + H2O <=> DWA-2 + N-Acetylgalactosamine 4-sulfate (R07825, EC 3.2.1.35). Catalysed by hyaluronoglucosaminidase: 127554063, HYAL2, HYAL3, 127564290, SPAM1.
Molybdoenzyme molybdenum cofactor <=> Thio-molybdenum cofactor. Molybdoenzyme molybdenum cofactor + L-Cysteine + Reduced acceptor + H+ <=> Thio-molybdenum cofactor + L-Alanine + H2O + Acceptor (R11583, EC 2.8.1.9). Catalysed by molybdenum cofactor sulfurtransferase: MOCOS (127543559).
Dopamine <=> 3,4-Dihydroxyphenylacetaldehyde. Dopamine + H2O + Oxygen <=> 3,4-Dihydroxyphenylacetaldehyde + Ammonia + Hydrogen peroxide (R04300, EC 1.4.3.21, 1.4.3.4). Catalysed by monoamine oxidase: 127553902, 127553905; primary-amine oxidase: AOC3, AOC2.
Dopamine <=> 3-Methoxytyramine. S-Adenosyl-L-methionine + Dopamine <=> S-Adenosyl-L-homocysteine + 3-Methoxytyramine (R04301, EC 2.1.1.6). Catalysed by catechol O-methyltransferase: COMT (127545747), TOMT (127555259).
3-Methoxytyramine <=> 3-Methoxy-4-hydroxyphenylacetaldehyde. 3-Methoxytyramine + H2O + Oxygen <=> 3-Methoxy-4-hydroxyphenylacetaldehyde + Hydrogen peroxide + Ammonia (R04890, EC 1.4.3.4). Catalysed by monoamine oxidase: 127553902, 127553905.
3-Methoxy-4-hydroxyphenylacetaldehyde <=> Homovanillate. 3-Methoxy-4-hydroxyphenylacetaldehyde + NAD+ + H2O <=> Homovanillate + NADH + H+ (R04888, EC 1.2.1.5). Catalysed by aldehyde dehydrogenase (NAD(P)+): ALDH3B1, 127542135, 127558786.
Homovanillate <=> 3,4-Dihydroxyphenylacetate. S-Adenosyl-L-methionine + 3,4-Dihydroxyphenylacetate <=> S-Adenosyl-L-homocysteine + Homovanillate (R03304, EC 2.1.1.6). Catalysed by catechol O-methyltransferase: COMT, TOMT.
3-Methoxy-4-hydroxyphenylacetaldehyde <=> Homovanillate. 3-Methoxy-4-hydroxyphenylacetaldehyde + NADP+ + H2O <=> Homovanillate + NADPH + H+ (R04889, EC 1.2.1.5). Catalysed by aldehyde dehydrogenase (NAD(P)+): ALDH3B1, 127542135, 127558786.
gamma-L-Glutamyl-L-cysteine <=> 5-Oxoproline + L-Cysteine (R02743, EC 4.3.2.9). Catalysed by gamma-glutamylcyclotransferase: GGCT (127539294).
5-Oxoproline <=> L-Glutamate. ATP + 5-Oxoproline + 2 H2O <=> ADP + Orthophosphate + L-Glutamate (R00251, EC 3.5.2.9). Catalysed by 5-oxoprolinase (ATP-hydrolysing): OPLAH (127544622).
Propanoate <=> Propanoyl-CoA. ATP + Propanoate + CoA <=> AMP + Diphosphate + Propanoyl-CoA (R00925, EC 6.2.1.1, 6.2.1.17). Catalysed by acetyl-CoA synthetase: ACSS1, ACSS2; propionyl-CoA synthetase: ACSS3 (127538974).
D-Tagatose 6-phosphate <=> D-Tagatose 1,6-bisphosphate. D-Tagatose 6-phosphate + ATP <=> D-Tagatose 1,6-bisphosphate + ADP (R03236, EC 2.7.1.11). Catalysed by 6-phosphofructokinase 1: PFKM, PFKP, PFKL.
D-Tagatose 6-phosphate <=> D-Tagatose 1,6-bisphosphate. CTP + D-Tagatose 6-phosphate <=> CDP + D-Tagatose 1,6-bisphosphate (R03237, EC 2.7.1.11). Catalysed by 6-phosphofructokinase 1: PFKM, PFKP, PFKL.
D-Tagatose 6-phosphate <=> D-Tagatose 1,6-bisphosphate. UTP + D-Tagatose 6-phosphate <=> UDP + D-Tagatose 1,6-bisphosphate (R03238, EC 2.7.1.11). Catalysed by 6-phosphofructokinase 1: PFKM, PFKP, PFKL.
D-Tagatose 6-phosphate <=> D-Tagatose 1,6-bisphosphate. ITP + D-Tagatose 6-phosphate <=> IDP + D-Tagatose 1,6-bisphosphate (R03239, EC 2.7.1.11). Catalysed by 6-phosphofructokinase 1: PFKM, PFKP, PFKL.
D-myo-Inositol 1,4,5-trisphosphate <=> 1D-myo-Inositol 1,4-bisphosphate. D-myo-Inositol 1,4,5-trisphosphate + H2O <=> 1D-myo-Inositol 1,4-bisphosphate + Orthophosphate (R03394, EC 3.1.3.56). Catalysed by inositol polyphosphate 5-phosphatase INPP5A: INPP5A.
1D-myo-Inositol 1,4-bisphosphate <=> myo-Inositol 4-phosphate. 1D-myo-Inositol 1,4-bisphosphate + H2O <=> myo-Inositol 4-phosphate + Orthophosphate (R03393, EC 3.1.3.57). Catalysed by inositol polyphosphate 1-phosphatase: INPP1.
myo-Inositol 4-phosphate <=> myo-Inositol. myo-Inositol 4-phosphate + H2O <=> myo-Inositol + Orthophosphate (R01186, EC 3.1.3.25). Catalysed by myo-inositol-1(or 4)-monophosphatase: IMPA2.
D-myo-Inositol 1,4,5-trisphosphate <=> 1D-myo-Inositol 1,3,4,5-tetrakisphosphate. 1D-myo-Inositol 1,3,4,5-tetrakisphosphate + H2O <=> D-myo-Inositol 1,4,5-trisphosphate + Orthophosphate (R03434, EC 3.1.3.62). Catalysed by multiple inositol-polyphosphate phosphatase / 2,3-bisphosphoglycerate 3-phosphatase: MINPP1.
1D-myo-Inositol 1,3,4,5-tetrakisphosphate <=> 1D-myo-Inositol 1,3,4-trisphosphate. ATP + 1D-myo-Inositol 1,3,4-trisphosphate <=> ADP + 1D-myo-Inositol 1,3,4,5-tetrakisphosphate (R03428, EC 2.7.1.159). Catalysed by inositol-1,3,4-trisphosphate 5/6-kinase / inositol-tetrakisphosphate 1-kinase: ITPK1.
D-myo-Inositol 1,4,5-trisphosphate <=> 1D-myo-Inositol 1,4,5,6-tetrakisphosphate. ATP + D-myo-Inositol 1,4,5-trisphosphate <=> ADP + 1D-myo-Inositol 1,4,5,6-tetrakisphosphate (R05800, EC 2.7.1.151). Catalysed by inositol-polyphosphate multikinase: IPMK.
1D-myo-Inositol 1,4,5,6-tetrakisphosphate <=> 1D-myo-Inositol 1,3,4,5,6-pentakisphosphate. ATP + 1D-myo-Inositol 1,4,5,6-tetrakisphosphate <=> ADP + 1D-myo-Inositol 1,3,4,5,6-pentakisphosphate (R05801, EC 2.7.1.151). Catalysed by inositol-polyphosphate multikinase: IPMK.
Putrescine <=> 4-Aminobutyraldehyde. Putrescine + Oxygen + H2O <=> 4-Aminobutyraldehyde + Ammonia + Hydrogen peroxide (R01151, EC 1.4.3.22). Catalysed by diamine oxidase: AOC1.
4-Aminobutyraldehyde <=> 4-Aminobutanoate. 4-Aminobutyraldehyde + NADP+ + H2O <=> 4-Aminobutanoate + NADPH + H+ (R01986, EC 1.2.1.3). Catalysed by aldehyde dehydrogenase (NAD+): ALDH2, ALDH16A1, ALDH3A2, ALDH1B1; aldehyde dehydrogenase family 9 member A1: ALDH9A1; aldehyde dehydrogenase family 7 member A1: ALDH7A1.
4-Aminobutyraldehyde <=> 4-Aminobutanoate. 4-Aminobutyraldehyde + NAD+ + H2O <=> 4-Aminobutanoate + NADH + H+ (R02549, EC 1.2.1.3). Catalysed by aldehyde dehydrogenase (NAD+): ALDH2, ALDH16A1, ALDH3A2, ALDH1B1; aldehyde dehydrogenase family 9 member A1: ALDH9A1; aldehyde dehydrogenase family 7 member A1: ALDH7A1.
N-Methylputrescine <=> 1-Methylpyrrolinium. N-Methylputrescine + Oxygen + H+ <=> 1-Methylpyrrolinium + Hydrogen peroxide + Ammonia (R04027, EC 1.4.3.21). Catalysed by primary-amine oxidase: AOC3, AOC2.
Spermidine <=> Spermine. S-Adenosylmethioninamine + Spermidine <=> 5'-Methylthioadenosine + Spermine (R02869, EC 2.5.1.22). Catalysed by spermine synthase: SMS (127553969).
5-Hydroxy-N-formylkynurenine <=> 5-Hydroxykynurenine. 5-Hydroxy-N-formylkynurenine + H2O <=> 5-Hydroxykynurenine + Formate (R04911, EC 3.5.1.9). Catalysed by arylformamidase: AFMID.
L-Noradrenaline <=> 3,4-Dihydroxymandelaldehyde. L-Noradrenaline + H2O + Oxygen <=> 3,4-Dihydroxymandelaldehyde + Ammonia + Hydrogen peroxide (R02532, EC 1.4.3.4). Catalysed by monoamine oxidase: 127553902, 127553905.
3,4-Dihydroxymandelaldehyde <=> L-Adrenaline. L-Adrenaline + H2O + Oxygen <=> 3,4-Dihydroxymandelaldehyde + Methylamine + Hydrogen peroxide (R02919, EC 1.4.3.4). Catalysed by monoamine oxidase: 127553902, 127553905.
L-Adrenaline <=> L-Metanephrine. S-Adenosyl-L-methionine + L-Adrenaline <=> S-Adenosyl-L-homocysteine + L-Metanephrine (R02920, EC 2.1.1.6). Catalysed by catechol O-methyltransferase: COMT, TOMT.
L-Metanephrine <=> 3-Methoxy-4-hydroxyphenylglycolaldehyde. L-Metanephrine + H2O + Oxygen <=> 3-Methoxy-4-hydroxyphenylglycolaldehyde + Hydrogen peroxide + Methylamine (R04894, EC 1.4.3.4). Catalysed by monoamine oxidase: 127553902, 127553905.
3-Methoxy-4-hydroxyphenylglycolaldehyde <=> 3-Methoxy-4-hydroxymandelate. 3-Methoxy-4-hydroxyphenylglycolaldehyde + NAD+ + H2O <=> 3-Methoxy-4-hydroxymandelate + NADH + H+ (R04891, EC 1.2.1.5). Catalysed by aldehyde dehydrogenase (NAD(P)+): ALDH3B1, 127542135, 127558786.
3-Methoxy-4-hydroxyphenylglycolaldehyde <=> 3-Methoxy-4-hydroxymandelate. 3-Methoxy-4-hydroxyphenylglycolaldehyde + NADP+ + H2O <=> 3-Methoxy-4-hydroxymandelate + NADPH + H+ (R04892, EC 1.2.1.5). Catalysed by aldehyde dehydrogenase (NAD(P)+): ALDH3B1, 127542135, 127558786.
